One subsystem of AGORA2 Finegoldia magna ATCC 29328, a genome-scale metabolic model of Finegoldia magna ATCC 29328, version 2.01: 4 reactions and 4 genes.

reaction | equation | compartment | EC | gene rule | PMID
glutamate racemase | D-Glutamate ⇌ L-glutamate | cytosol | 5.1.1.3 | 334413.6.758.peg | -
Glutamine Synthetase | ATP + L-glutamate + Ammonium → ADP + L-glutamine + H+ + phosphate | cytosol | 6.3.1.2 | 334413.6.1197_19.peg | -
Glutamate Decarboxylase | L-glutamate + H+ → 4-Aminobutanoate + CO2 | cytosol | 4.1.1.15 | g.927.peg.726 | -
glutamate dehydrogenase (NAD) | L-glutamate + H2O + NAD+ → 2-Oxoglutarate + H+ + NADH + Ammonium | cytosol | 1.4.1.4 | 334413.6.peg.1095 | -

Genes: 334413.6.1197_19.peg, g.927.peg.726, 334413.6.peg.1095, 334413.6.758.peg

Subsystem: Glutamate metabolism